Lactobacillus rhamnosus strain HCT70 (Tjmoutinho/Lactobacillus): Thiamine metabolism
Organism: Lacticaseibacillus rhamnosus
7 reactions and 8 genes.
The model file names no subsystems; reactions are grouped by the subsystem or pathway that their identifiers have in BiGG, VMH, KEGG or MetaCyc, so a group may be only a fragment of its pathway.

reaction | equation | compartment | EC | gene rule | PMID
rxn00440_c: ATP:thiamine diphosphotransferase | ATP + Thiamin <=> AMP + TPP + H+ | cytosol | 2.7.6.2 | 47715_._207_._peg_._1528 | -
rxn00438_c: ATP:thiamin-phosphate phosphotransferase | ATP + H+ + Thiamine phosphate <=> ADP + TPP | cytosol | 2.7.4.16 | 47715_._207_._peg_._2679 | -
rxn01537_c: Thiamin hydrolase | H2O + Thiamin => H+ + Toxopyrimidine + 4-Methyl-5--2-hydroxyethyl-thiazole | cytosol | 3.5.99.2 | 47715_._207_._peg_._2041 or 47715_._207_._peg_._869 | -
rxn02484_c: ATP:4-amino-5-hydroxymethyl-2-methylpyrimidine 5-phosphotransferase | ATP + Toxopyrimidine <=> ADP + H+ + 4-Amino-5-phosphomethyl-2-methylpyrimidine | cytosol | 2.7.1.49 | 47715_._207_._peg_._2045 or 47715_._207_._peg_._2964 | -
rxn03108_c: ATP:4-amino-2-methyl-5-phosphomethylpyrimidine phosphotransferase | ATP + H+ + 4-Amino-5-phosphomethyl-2-methylpyrimidine <=> ADP + 4-Amino-2-methyl-5-diphosphomethylpyrimidine | cytosol | 2.7.4.7 | 47715_._207_._peg_._2045 or 47715_._207_._peg_._2964 | -
rxn02305_c: 2-methyl-4-amino-5-hydroxymethylpyrimidine-diphosphate:4-methyl-5-(2-phosphoethyl)-thiazole 2-methyl-4-aminopyridine-5-methenyltransferase | 4-Methyl-5--2-phosphoethyl-thiazole + 4-Amino-2-methyl-5-diphosphomethylpyrimidine <=> PPi + Thiamine phosphate | cytosol | 2.5.1.3 | 47715_._207_._peg_._2044 | -
rxn03075_c: ATP:4-methyl-5-(2-hydroxyethyl)-thiazole 2-phosphotransferase | ATP + 4-Methyl-5--2-hydroxyethyl-thiazole <=> ADP + H+ + 4-Methyl-5--2-phosphoethyl-thiazole | cytosol | 2.7.1.50 | 47715_._207_._peg_._2043 | -

Genes: 47715_._207_._peg_._2044, 47715_._207_._peg_._2045, 47715_._207_._peg_._2964, 47715_._207_._peg_._1528, 47715_._207_._peg_._2041, 47715_._207_._peg_._869, 47715_._207_._peg_._2043, 47715_._207_._peg_._2679